One subsystem of iYALi4_balanced (jdtibochab/sensitivityAnalysis), a genome-scale metabolic model of Yarrowia lipolytica CLIB122: 10 reactions and 42 genes.

reaction | equation | compartment | EC | gene rule | PMID
ATP synthase | 4 H+ [cytosol] + Phosphate [mitochondrion] + ADP [mitochondrion] -> H2O [mitochondrion] + 3 H+ [mitochondrion] + ATP [mitochondrion] | several | - | (NP_075432 and NP_075433 and NP_075437 and YALI0F03179g and YALI0F02893g and YALI0D22022g and YALI0D12584g and YALI0D11814g and YALI0B06831g and YALI0F04774g and YALI0B03982g and YALI0D17490g and YALI0F20306g and YALI0E32164g) or (YALI0B21527g) | -
inorganic diphosphatase | H2O + Diphosphate -> H+ + 2 Phosphate | cytosol | - | YALI0C11803g or YALI0F13541g | -
inorganic diphosphatase | H2O + Diphosphate -> H+ + 2 Phosphate | mitochondrion | - | YALI0C11803g or YALI0F13541g | -
NADH dehydrogenase, cytosolic/mitochondrial | H+ [cytosol] + NADH [cytosol] + Ubiquinone 6 [mitochondrion] -> NAD+ [cytosol] + Ubiquinol 6 [mitochondrion] | several | - | YALI0F25135g | -
NADH:ubiquinone oxidoreductase | H+ + NADH + Ubiquinone 6 -> NAD+ + Ubiquinol 6 | mitochondrion | - | YALI0F25135g | - Closed in the default model.
NADH dehydrogenase (complex I) | 5 H+ [mitochondrion] + NADH [mitochondrion] + Ubiquinone 6 [mitochondrion] -> 4 H+ [cytosol] + NAD+ [mitochondrion] + Ubiquinol 6 [mitochondrion] | several | - | - | -
FAD:ubiquinone oxidoreductase | Ubiquinone 6 + FADH2 -> Ubiquinol 6 + FAD | mitochondrion | - | YALI0F23749g | -
ferrocytochrome-c:hydrogen-peroxide oxidoreductase | 2 Ferrocytochrome C + Hydrogen peroxide -> 2 Ferricytochrome c + 2 H2O | mitochondrion | - | YALI0D09273g and YALI0F20504g | -
ferrocytochrome-c:oxygen oxidoreductase | 2 Ferricytochrome c [mitochondrion] + 1.5 H+ [mitochondrion] + Ubiquinol 6 [mitochondrion] -> 2 Ferrocytochrome C [mitochondrion] + 1.5 H+ [cytosol] + Ubiquinone 6 [mitochondrion] | several | - | NP_075443 and YALI0A14806g and YALI0E34037g and YALI0A02915g and YALI0F24673g and YALI0B01540g and YALI0C12210g and YALI0F01771g and YALI0A17468g and YALI0F08613g and YALI0D09273g | -
ferrocytochrome-c:oxygen oxidoreductase | 4 Ferrocytochrome C [mitochondrion] + 2 H+ [mitochondrion] + O2 [mitochondrion] -> 4 Ferricytochrome c [mitochondrion] + 2 H+ [cytosol] + 2 H2O [mitochondrion] | several | - | YALI0D18568g and NP_075438 and NP_075434 and YALI0F04114g and YALI0E19723g and YALI0F03201g and YALI0E10144g and YALI0E16709g and YALI0F04103g and YALI0E12628g and YALI0D09273g and YALI0F03567g | -

Genes: NP_075432, NP_075433, NP_075437, YALI0F03179g, YALI0F02893g, YALI0D22022g, YALI0D12584g, YALI0D11814g, YALI0B06831g, YALI0F04774g, YALI0B03982g, YALI0D17490g, YALI0F20306g, YALI0E32164g, YALI0B21527g, YALI0D09273g, YALI0F20504g, YALI0D18568g, NP_075438, NP_075434, YALI0F04114g, YALI0E19723g, YALI0F03201g, YALI0E10144g, YALI0E16709g, YALI0F04103g, YALI0E12628g, YALI0F03567g, NP_075443, YALI0A14806g, YALI0E34037g, YALI0A02915g, YALI0F24673g, YALI0B01540g, YALI0C12210g, YALI0F01771g, YALI0A17468g, YALI0F08613g, YALI0C11803g, YALI0F13541g, YALI0F25135g, YALI0F23749g

Subsystem: Oxidative phosphorylation